Biosynthesis of secondary metabolites - Hyphomicrobium sp. 1Nfss2.1 (part 2 of 2)
KEGG pathway hyph01110
Organism: Hyphomicrobium sp. 1Nfss2.1 (Prokaryotes > Bacteria > Alphaproteobacteria > Hyphomicrobium)
Projected from a reference pathway through KEGG orthologs, so not all of it need apply to this organism.
Only part of this genome's gene assignments is listed here.

Further reactions
* O-Acetyl-L-serine + Hydrogen sulfide <=> L-Cysteine. O-Acetyl-L-serine + Hydrogen sulfide <=> L-Cysteine + Acetate (R00897, EC 2.5.1.47). Catalysed by cysteine synthase: HNF_0839, cysK (HNF_2219).
* L-Glutamate + L-Cysteine => gamma-L-Glutamyl-L-cysteine. ATP + L-Glutamate + L-Cysteine <=> ADP + Orthophosphate + gamma-L-Glutamyl-L-cysteine (R00894, EC 6.3.2.2). Catalysed by glutamate---cysteine ligase: HNF_1645.
* trans,trans-Farnesyl diphosphate <=> all-trans-Octaprenyl diphosphate. trans,trans-Farnesyl diphosphate + 5 Isopentenyl diphosphate <=> all-trans-Octaprenyl diphosphate + 5 Diphosphate (R09248, EC 2.5.1.90). Catalysed by octaprenyl-diphosphate synthase: ispB (HNF_3102).
* Acetyl-CoA <=> Malonyl-CoA. ATP + Acetyl-CoA + HCO3- <=> ADP + Orthophosphate + Malonyl-CoA (R00742, EC 6.4.1.2). Catalysed by acetyl-CoA carboxylase, biotin carboxylase subunit: accC (HNF_3320); acetyl-CoA carboxylase carboxyl transferase subunit beta: HNF_1943.
* Acetate <=> Acetyl-CoA. ATP + Acetate + CoA <=> AMP + Diphosphate + Acetyl-CoA (R00235, EC 6.2.1.1). Catalysed by acetyl-CoA synthetase: acs (HNF_2313).
* Acetaldehyde <=> Acetate. Acetaldehyde + NADP+ + H2O <=> Acetate + NADPH + H+ (R00711, EC 1.2.1.-). Catalysed by aldehyde dehydrogenase: aldB (HNF_1833).
* Malonyl-CoA <=> Dodecanoyl-[acyl-carrier protein]. Malonyl-CoA + Acetyl-CoA <=> Dodecanoyl-[acyl-carrier protein] (R11671). Catalysed by enoyl-[acyl-carrier protein] reductase I: fabI (HNF_2227), fabI (HNF_2293), fabI (HNF_3548).
* L-Aspartate <=> Oxaloacetate. L-Aspartate + 2-Oxoglutarate <=> Oxaloacetate + L-Glutamate (R00355, EC 2.6.1.1). Catalysed by aspartate aminotransferase: aatA.
* Pyruvate <=> Phosphoenolpyruvate. ATP + Pyruvate <=> ADP + Phosphoenolpyruvate (R00200, EC 2.7.1.40). Catalysed by pyruvate kinase: pyk (HNF_2018).
* Pyruvate <=> Acetyl-CoA. Pyruvate + CoA + NAD+ <=> Acetyl-CoA + CO2 + NADH + H+ (R00209, EC 1.2.1.104). Catalysed by pyruvate dehydrogenase E1 component subunit beta: pdhB (HNF_0330); pyruvate dehydrogenase E1 component: aceE (HNF_0611); dihydrolipoyl dehydrogenase: lpdA, lpd, HNF_1061; pyruvate dehydrogenase E2 component (dihydrolipoyllysine-residue acetyltransferase): pdhC (HNF_0332), pdhB (HNF_0612).
* 4-Coumarate <=> 4-Hydroxystyrene. 4-Coumarate <=> 4-Hydroxystyrene + CO2 (R02952, EC 4.1.1.102). Catalysed by flavin prenyltransferase: ubiX.
* L-Tyrosine <=> 3-(4-Hydroxyphenyl)pyruvate. L-Tyrosine + 2-Oxoglutarate <=> 3-(4-Hydroxyphenyl)pyruvate + L-Glutamate (R00734, EC 2.6.1.1, 2.6.1.9). Catalysed by aspartate aminotransferase: aatA; histidinol-phosphate aminotransferase: HNF_1232, hisC.
* Menaquinone <=> Menaquinol. Menaquinone + H+ + NADH <=> Menaquinol + NAD+ (R02964, EC 1.6.5.2). Catalysed by NAD(P)H dehydrogenase (quinone): wrbA (HNF_0536), fldP (HNF_3788).
* Phylloquinol <=> Phylloquinone. Phylloquinone + NADH + H+ <=> Phylloquinol + NAD+ (R03816, EC 1.6.5.2). Catalysed by NAD(P)H dehydrogenase (quinone): wrbA, fldP.
* 2-Oxoglutarate <=> Succinyl-CoA. 2-Oxoglutarate + CoA + NAD+ <=> Succinyl-CoA + CO2 + NADH + H+ (R08549, EC 1.2.1.105). Catalysed by 2-oxoglutarate dehydrogenase E1 component: sucA (HNF_2406); dihydrolipoyl dehydrogenase: lpdA, lpd, HNF_1061; 2-oxoglutarate dehydrogenase E2 component (dihydrolipoamide succinyltransferase): sucB (HNF_2405).
* L-Glutamate <=> 2-Oxoglutarate. 2 L-Glutamate + NADP+ <=> L-Glutamine + 2-Oxoglutarate + NADPH + H+ (R00114, EC 1.4.1.13). Catalysed by glutamate synthase (NADPH) large chain: gltB (HNF_2027).
* L-Glutamate <=> L-Glutamyl 5-phosphate. ATP + L-Glutamate <=> ADP + L-Glutamyl 5-phosphate (R00239, EC 2.7.2.11). Catalysed by glutamate 5-kinase: proB (HNF_3029).
* N-Acetyl-L-glutamate <=> N-Acetyl-L-glutamate 5-phosphate. ATP + N-Acetyl-L-glutamate <=> ADP + N-Acetyl-L-glutamate 5-phosphate (R02649, EC 2.7.2.8). Catalysed by acetylglutamate kinase: argB (HNF_2370).
* Uroporphyrinogen I <=> Coproporphyrinogen I. Uroporphyrinogen I <=> Coproporphyrinogen I + 4 CO2 (R04972, EC 4.1.1.37). Catalysed by uroporphyrinogen decarboxylase: hemE.
* Heme <=> Heme O. Heme + H2O + trans,trans-Farnesyl diphosphate <=> Heme O + Diphosphate (R07411, EC 2.5.1.141). Catalysed by heme o synthase: ctaB (HNF_2137).
* 3-Phospho-D-glycerate <=> 3-Phospho-D-glyceroyl phosphate. ATP + 3-Phospho-D-glycerate <=> ADP + 3-Phospho-D-glyceroyl phosphate (R01512, EC 2.7.2.3). Catalysed by phosphoglycerate kinase: pgk (HNF_0750).
* L-Serine <=> Pyruvate. L-Serine <=> Pyruvate + Ammonia (R00220, EC 4.3.1.19). Catalysed by threonine dehydratase: ilvA (HNF_1281).
* O-Phospho-L-serine <=> 3-Phosphonooxypyruvate. O-Phospho-L-serine + 2-Oxoglutarate <=> 3-Phosphonooxypyruvate + L-Glutamate (R04173, EC 2.6.1.52). Catalysed by phosphoserine aminotransferase: serC (HNF_3698), serC (HNF_3851).
* L-Cystathionine <=> L-Homocysteine. L-Cystathionine + H2O <=> L-Homocysteine + Ammonia + Pyruvate (R01286, EC 4.4.1.13). Catalysed by cysteine-S-conjugate beta-lyase: metC (HNF_4082).
* D-Glycerate <=> 2-Phospho-D-glycerate. D-Glycerate + ATP <=> 2-Phospho-D-glycerate + ADP (R08572, EC 2.7.1.165). Catalysed by glycerate 2-kinase: garK (HNF_2235).
* 2-Phospho-D-glycerate <=> 3-Phospho-D-glycerate (R01518, EC 5.4.2.11). Catalysed by 2,3-bisphosphoglycerate-dependent phosphoglycerate mutase: gpmA (HNF_2516).
* Ammonia <=> L-Glutamine. L-Glutamine + H2O <=> L-Glutamate + Ammonia (R00256, EC 3.5.1.2, 6.3.5.5). Catalysed by glutaminase: glsA (HNF_1081); carbamoyl-phosphate synthase large subunit: carB; carbamoyl-phosphate synthase small subunit: carA; phosphoribosylformylglycinamidine synthase subunit PurQ / glutaminase: purQ (HNF_0695).
* L-Proline <=> (S)-1-Pyrroline-5-carboxylate. L-Proline + Quinone <=> (S)-1-Pyrroline-5-carboxylate + Hydroquinone (R01253, EC 1.5.5.2). Catalysed by RHH-type transcriptional regulator, proline utilization regulon repressor / proline dehydrogenase / delta 1-pyrroline-5-carboxylate dehydrogenase: HNF_1331.
* ATP + Glycerol <=> ADP + sn-Glycerol 3-phosphate (R00847, EC 2.7.1.30). Catalysed by glycerol kinase: glpK (HNF_1458).
* Phosphatidylserine <=> Phosphatidylethanolamine. Phosphatidylserine <=> Phosphatidylethanolamine + CO2 (R02055, EC 4.1.1.65). Catalysed by phosphatidylserine decarboxylase: psd (HNF_1913).
* CDP-diacylglycerol <=> Phosphatidylcholine. CDP-diacylglycerol + Choline <=> CMP + Phosphatidylcholine (R05794, EC 2.7.8.24). Catalysed by phosphatidylcholine synthase: pcs (HNF_0539).
* Phosphatidylethanolamine <=> Phosphatidyl-N-methylethanolamine. S-Adenosyl-L-methionine + Phosphatidylethanolamine <=> S-Adenosyl-L-homocysteine + Phosphatidyl-N-methylethanolamine (R02056, EC 2.1.1.17). Catalysed by phosphatidylethanolamine/phosphatidyl-N-methylethanolamine N-methyltransferase: pmtA (HNF_1445).
* Phosphatidyl-N-methylethanolamine <=> Phosphatidyl-N-dimethylethanolamine. S-Adenosyl-L-methionine + Phosphatidyl-N-methylethanolamine <=> S-Adenosyl-L-homocysteine + Phosphatidyl-N-dimethylethanolamine (R03424, EC 2.1.1.71). Catalysed by phosphatidylethanolamine/phosphatidyl-N-methylethanolamine N-methyltransferase: pmtA.
* Phosphatidyl-N-dimethylethanolamine <=> Phosphatidylcholine. S-Adenosyl-L-methionine + Phosphatidyl-N-dimethylethanolamine <=> S-Adenosyl-L-homocysteine + Phosphatidylcholine (R01320, EC 2.1.1.71). Catalysed by phosphatidylethanolamine/phosphatidyl-N-methylethanolamine N-methyltransferase: pmtA.
* ADP <=> ATP. ATP + NDP <=> ADP + Nucleoside triphosphate (R00331, EC 2.7.4.6). Catalysed by nucleoside-diphosphate kinase: ndk (HNF_3121).
* L-Glutamate 5-semialdehyde <=> L-Glutamyl 5-phosphate. L-Glutamate 5-semialdehyde + Orthophosphate + NADP+ <=> L-Glutamyl 5-phosphate + NADPH + H+ (R03313, EC 1.2.1.41). Catalysed by glutamate-5-semialdehyde dehydrogenase: proA (HNF_3028).
* N-Acetyl-L-glutamate 5-semialdehyde <=> N-Acetyl-L-glutamate 5-phosphate. N-Acetyl-L-glutamate 5-semialdehyde + Orthophosphate + NADP+ <=> N-Acetyl-L-glutamate 5-phosphate + NADPH + H+ (R03443, EC 1.2.1.38). Catalysed by N-acetyl-gamma-glutamyl-phosphate reductase: argC (HNF_1117).
* sn-Glycerol 3-phosphate <=> Glycerone phosphate. sn-Glycerol 3-phosphate + NAD+ <=> Glycerone phosphate + NADH + H+ (R00842, EC 1.1.1.94). Catalysed by glycerol-3-phosphate dehydrogenase (NAD(P)+): gpsA (HNF_1430), gpsA (HNF_2316).
* sn-Glycerol 3-phosphate <=> Glycerone phosphate. sn-Glycerol 3-phosphate + NADP+ <=> Glycerone phosphate + NADPH + H+ (R00844, EC 1.1.1.94). Catalysed by glycerol-3-phosphate dehydrogenase (NAD(P)+): gpsA.
* sn-Glycerol 3-phosphate <=> Glycerone phosphate. sn-Glycerol 3-phosphate + FAD <=> Glycerone phosphate + FADH2 (R00848, EC 1.1.5.3). Catalysed by glycerol-3-phosphate dehydrogenase: glpD (HNF_2211).
* 2-Polyprenyl-6-methoxyphenol <=> 2-Polyprenyl-6-methoxy-1,4-benzoquinone. 2-Polyprenyl-6-methoxyphenol + Oxygen <=> 2-Polyprenyl-6-methoxy-1,4-benzoquinone + H2O (R08773, EC 1.14.13.-). Catalysed by 2-octaprenyl-6-methoxyphenol hydroxylase: HNF_0543, ubiL.
* D-Fructose 1,6-bisphosphate <=> Glycerone phosphate + D-Glyceraldehyde 3-phosphate (R01068, EC 4.1.2.13). Catalysed by fructose-bisphosphate aldolase, class I: HNF_3589.
* D-Glyceraldehyde 3-phosphate <=> Glycerone phosphate (R01015, EC 5.3.1.1). Catalysed by triosephosphate isomerase (TIM): tpiA (HNF_0762).
* D-Glyceraldehyde 3-phosphate <=> 3-Phospho-D-glyceroyl phosphate. D-Glyceraldehyde 3-phosphate + Orthophosphate + NAD+ <=> 3-Phospho-D-glyceroyl phosphate + NADH + H+ (R01061, EC 1.2.1.12). Catalysed by glyceraldehyde 3-phosphate dehydrogenase (phosphorylating): gap (HNF_3654).
* D-Ribose 5-phosphate <=> 5-Phospho-alpha-D-ribose 1-diphosphate. ATP + D-Ribose 5-phosphate <=> AMP + 5-Phospho-alpha-D-ribose 1-diphosphate (R01049, EC 2.7.6.1). Catalysed by ribose-phosphate pyrophosphokinase: prs (HNF_1501).
* D-Ribose 5-phosphate <=> D-Ribulose 5-phosphate (R01056, EC 5.3.1.6). Catalysed by ribose 5-phosphate isomerase A: rpiA (HNF_0075).
* 2-Oxoadipate <=> Glutaryl-CoA. 2-Oxoadipate + CoA + NAD+ <=> Glutaryl-CoA + CO2 + NADH + H+ (R01933, EC 1.2.1.-). Catalysed by dihydrolipoyl dehydrogenase: lpdA, lpd, HNF_1061; 2-oxoglutarate dehydrogenase E2 component (dihydrolipoamide succinyltransferase): sucB.
* Agmatine <=> N-Carbamoylputrescine. Agmatine + H2O <=> N-Carbamoylputrescine + Ammonia (R01416, EC 3.5.3.12). Catalysed by agmatine deiminase: HNF_2233.
* Propanoyl-CoA <=> (S)-Methylmalonyl-CoA. ATP + Propanoyl-CoA + HCO3- <=> ADP + Orthophosphate + (S)-Methylmalonyl-CoA (R01859, EC 6.4.1.3). Catalysed by propionyl-CoA carboxylase alpha subunit: pccA (HNF_0284); propionyl-CoA carboxylase beta subunit: pccB (HNF_0277).
* Isocitrate <=> Oxalosuccinate. Isocitrate + NADP+ <=> Oxalosuccinate + NADPH + H+ (R01899, EC 1.1.1.42). Catalysed by isocitrate dehydrogenase: icd (HNF_0707).
* Oxalosuccinate <=> 2-Oxoglutarate. Oxalosuccinate <=> 2-Oxoglutarate + CO2 (R00268, EC 1.1.1.42). Catalysed by isocitrate dehydrogenase: icd.
* (S)-Malate <=> Fumarate. (S)-Malate <=> Fumarate + H2O (R01082, EC 4.2.1.2). Catalysed by fumarate hydratase, class II: fumC (HNF_1935).
* D-Glucose 6-phosphate <=> D-Glucose. ATP + D-Glucose <=> ADP + D-Glucose 6-phosphate (R00299, EC 2.7.1.2). Catalysed by glucokinase: glk (HNF_0579).
* 1D-myo-Inositol 3-phosphate <=> myo-Inositol. 1D-myo-Inositol 3-phosphate + H2O <=> myo-Inositol + Orthophosphate (R01187, EC 3.1.3.25). Catalysed by myo-inositol-1(or 4)-monophosphatase: suhB (HNF_3596).
* L-Homoserine <=> O-Succinyl-L-homoserine. Succinyl-CoA + L-Homoserine <=> CoA + O-Succinyl-L-homoserine (R01777, EC 2.3.1.46). Catalysed by homoserine O-acetyltransferase/O-succinyltransferase: metXA (HNF_2114), mekB (HNF_4039).
* O-Succinyl-L-homoserine <=> Succinate + L-Cystathionine. O-Succinyl-L-homoserine + L-Cysteine <=> L-Cystathionine + Succinate (R03260, EC 2.5.1.48). Catalysed by cystathionine gamma-synthase: metB (HNF_0636).
* Succinate <=> Succinyl-CoA. ATP + Succinate + CoA <=> ADP + Orthophosphate + Succinyl-CoA (R00405, EC 6.2.1.5). Catalysed by succinyl-CoA synthetase alpha subunit: sucD (HNF_2407); succinyl-CoA synthetase beta subunit: sucC (HNF_2409).
* Succinate <=> Fumarate. Quinone + Succinate <=> Hydroquinone + Fumarate (R02164, EC 1.3.5.1). Catalysed by succinate dehydrogenase iron-sulfur subunit: sdhB (HNF_2417).
* L-Threonine <=> Glycine. L-Threonine <=> Glycine + Acetaldehyde (R00751, EC 4.1.2.48). Catalysed by threonine aldolase: ltaE (HNF_0138).
* L-Threonine <=> 2-Oxobutanoate. L-Threonine <=> 2-Oxobutanoate + Ammonia (R00996, EC 4.3.1.19). Catalysed by threonine dehydratase: ilvA.
* Penicillin <=> Penicilloic acid. Penicillin + H2O <=> Penicilloic acid (R06363, EC 3.5.2.6). Catalysed by beta-lactamase class A: blaP (HNF_0475).
* IMP <=> 1-(5'-Phosphoribosyl)-5-formamido-4-imidazolecarboxamide. IMP + H2O <=> 1-(5'-Phosphoribosyl)-5-formamido-4-imidazolecarboxamide (R01127, EC 3.5.4.10). Catalysed by phosphoribosylaminoimidazolecarboxamide formyltransferase / IMP cyclohydrolase: purH (HNF_2303).
* Xanthosine 5'-phosphate <=> Xanthine. Xanthosine 5'-phosphate + Diphosphate <=> Xanthine + 5-Phospho-alpha-D-ribose 1-diphosphate (R02142, EC 2.4.2.8). Catalysed by hypoxanthine phosphoribosyltransferase: hpt (HNF_2100).
* Xanthosine 5'-phosphate <=> Xanthosine. Xanthosine 5'-phosphate + H2O <=> Xanthosine + Orthophosphate (R02719, EC 3.1.3.5). Catalysed by 5'/3'-nucleotidase: surE (HNF_3904).
* Sulfate <=> Adenylyl sulfate. ATP + Sulfate <=> Diphosphate + Adenylyl sulfate (R00529, EC 2.7.7.4). Catalysed by bifunctional enzyme CysN/CysC: cysC (HNF_3579), cysN (HNF_3999); sulfate adenylyltransferase subunit 2: cysD (HNF_4000).
* 5-Phosphoribosylamine <=> 5-Phospho-alpha-D-ribose 1-diphosphate. 5-Phosphoribosylamine + Diphosphate + L-Glutamate <=> L-Glutamine + 5-Phospho-alpha-D-ribose 1-diphosphate + H2O (R01072, EC 2.4.2.14). Catalysed by amidophosphoribosyltransferase: purF (HNF_0404).
* beta-D-Glucose <=> beta-D-Glucose 6-phosphate. ATP + beta-D-Glucose <=> ADP + beta-D-Glucose 6-phosphate (R01600, EC 2.7.1.2). Catalysed by glucokinase: glk.
* alpha-D-Glucose <=> alpha-D-Glucose 6-phosphate. ATP + alpha-D-Glucose <=> ADP + alpha-D-Glucose 6-phosphate (R01786, EC 2.7.1.2). Catalysed by glucokinase: glk.
* (S)-3-Hydroxybutanoyl-CoA <=> Acetoacetyl-CoA. (S)-3-Hydroxybutanoyl-CoA + NAD+ <=> Acetoacetyl-CoA + NADH + H+ (R01975, EC 1.1.1.35). Catalysed by 3-hydroxyacyl-CoA dehydrogenase / enoyl-CoA hydratase / 3-hydroxybutyryl-CoA epimerase: fadB (HNF_0109).
* N-Acetylornithine <=> N-Acetyl-L-glutamate 5-semialdehyde. N-Acetylornithine + 2-Oxoglutarate <=> N-Acetyl-L-glutamate 5-semialdehyde + L-Glutamate (R02283, EC 2.6.1.11). Catalysed by acetylornithine/N-succinyldiaminopimelate aminotransferase: argD (HNF_2863).
* (S)-3-Hydroxybutanoyl-CoA <=> Crotonoyl-CoA. (S)-3-Hydroxybutanoyl-CoA <=> Crotonoyl-CoA + H2O (R03026, EC 4.2.1.17). Catalysed by 3-hydroxyacyl-CoA dehydrogenase / enoyl-CoA hydratase / 3-hydroxybutyryl-CoA epimerase: fadB.
* 5'-Phosphoribosyl-N-formylglycinamide <=> 2-(Formamido)-N1-(5'-phosphoribosyl)acetamidine. ATP + 5'-Phosphoribosyl-N-formylglycinamide + L-Glutamine + H2O <=> ADP + Orthophosphate + 2-(Formamido)-N1-(5'-phosphoribosyl)acetamidine + L-Glutamate (R04463, EC 6.3.5.3). Catalysed by phosphoribosylformylglycinamidine synthase subunit PurS: HNF_0693; phosphoribosylformylglycinamidine synthase subunit PurQ / glutaminase: purQ; phosphoribosylformylglycinamidine synthase subunit PurL: purL (HNF_0698).
* 2-(Formamido)-N1-(5'-phosphoribosyl)acetamidine <=> Aminoimidazole ribotide. ATP + 2-(Formamido)-N1-(5'-phosphoribosyl)acetamidine <=> ADP + Orthophosphate + Aminoimidazole ribotide (R04208, EC 6.3.3.1). Catalysed by phosphoribosylformylglycinamidine cyclo-ligase: purM (HNF_3130).
* Aminoimidazole ribotide <=> 5-Carboxyamino-1-(5-phospho-D-ribosyl)imidazole. ATP + Aminoimidazole ribotide + HCO3- <=> ADP + Orthophosphate + 5-Carboxyamino-1-(5-phospho-D-ribosyl)imidazole (R07404, EC 6.3.4.18). Catalysed by 5-(carboxyamino)imidazole ribonucleotide synthase: purK (HNF_1991).
* 1-(5'-Phosphoribosyl)-5-amino-4-(N-succinocarboxamide)-imidazole <=> 1-(5'-Phosphoribosyl)-5-amino-4-imidazolecarboxamide. 1-(5'-Phosphoribosyl)-5-amino-4-(N-succinocarboxamide)-imidazole <=> Fumarate + 1-(5'-Phosphoribosyl)-5-amino-4-imidazolecarboxamide (R04559, EC 4.3.2.2). Catalysed by adenylosuccinate lyase: purB (HNF_0685).
* 1-(5'-Phosphoribosyl)-5-amino-4-imidazolecarboxamide <=> 1-(5'-Phosphoribosyl)-5-formamido-4-imidazolecarboxamide. 10-Formyltetrahydrofolate + 1-(5'-Phosphoribosyl)-5-amino-4-imidazolecarboxamide <=> Tetrahydrofolate + 1-(5'-Phosphoribosyl)-5-formamido-4-imidazolecarboxamide (R04560, EC 2.1.2.3). Catalysed by phosphoribosylaminoimidazolecarboxamide formyltransferase / IMP cyclohydrolase: purH.
* (2S,3S)-3-Hydroxy-2-methylbutanoyl-CoA <=> 2-Methylacetoacetyl-CoA. (2S,3S)-3-Hydroxy-2-methylbutanoyl-CoA + NAD+ <=> 2-Methylacetoacetyl-CoA + NADH + H+ (R04203, EC 1.1.1.35). Catalysed by 3-hydroxyacyl-CoA dehydrogenase / enoyl-CoA hydratase / 3-hydroxybutyryl-CoA epimerase: fadB.
* (2S,3S)-3-Hydroxy-2-methylbutanoyl-CoA <=> 2-Methylbut-2-enoyl-CoA. (2S,3S)-3-Hydroxy-2-methylbutanoyl-CoA <=> 2-Methylbut-2-enoyl-CoA + H2O (R04204, EC 4.2.1.17). Catalysed by 3-hydroxyacyl-CoA dehydrogenase / enoyl-CoA hydratase / 3-hydroxybutyryl-CoA epimerase: fadB.
* Ethanol <=> Acetaldehyde. Ethanol + 2 Ferricytochrome c <=> 2 Ferrocytochrome c + Acetaldehyde + 2 H+ (R05198, EC 1.1.2.8). Catalysed by alcohol dehydrogenase (cytochrome c): exaA (HNF_3181).
* 2-Octaprenyl-3-methyl-5-hydroxy-6-methoxy-1,4-benzoquinone <=> Ubiquinone-8. 2-Octaprenyl-3-methyl-5-hydroxy-6-methoxy-1,4-benzoquinone + S-Adenosyl-L-methionine <=> Ubiquinone-8 + S-Adenosyl-L-homocysteine (R05614, EC 2.1.1.64). Catalysed by 2-polyprenyl-6-hydroxyphenyl methylase / 3-demethylubiquinone-9 3-methyltransferase: HNF_1262, ubiG.
* Ethanol <=> Acetaldehyde. Ethanol + 2 Ferricytochrome cL <=> Acetaldehyde + 2 Ferrocytochrome cL + 2 H+ (R09127, EC 1.1.2.7). Catalysed by methanol dehydrogenase (cytochrome c) subunit 1: moxF (HNF_2061); methanol dehydrogenase (cytochrome c) subunit 2: moxI (HNF_2058).
* Enzyme N6-(dihydrolipoyl)lysine + NAD+ <=> Enzyme N6-(lipoyl)lysine + NADH + H+ (R07618, EC 1.8.1.4). Catalysed by dihydrolipoyl dehydrogenase: lpdA, lpd, HNF_1061.

Other genes on the map
* ppdK (HNF_0046): pyruvate, orthophosphate dikinase [K01006; EC 2.7.9.1]
* ctu (HNF_2234): N-carbamoylputrescine amidase [K12251; EC 3.5.1.53]
* HNF_3333: enediyne biosynthesis protein CalE3 [K21170]

Modules complete in this genome
* Histidine biosynthesis, PRPP => histidine (M00026)
